One subsystem of 439334.678 (emmamglass/ProbioticsAndWomensHealth), a genome-scale metabolic model of Mycobacterium avium subsp. hominissuis: 17 reactions and 43 genes.
The model file names no subsystems; reactions are grouped by the subsystem or pathway that their identifiers have in BiGG, VMH, KEGG or MetaCyc, so a group may be only a fragment of its pathway.
Identifiers like mav:MAV_2843 are KEGG genes, often of other species, which seem to stand in for this genome's matching genes.

1. L-Lactate Dehydrogenase (Ferricytochrome), EC 1.1.2.3
   2 Cytochrome c3+ + L-Lactate <=> Pyruvate + 2 Cytochrome c2+ + 2 H+  (cytosol)
   Genes: mav:MAV_2843 or mav:MAV_4477

2. NTP:pyruvate O2-phosphotransferase, EC 2.7.1.40
   NTP + Pyruvate <=> NDP + Phosphoenolpyruvate + H+  (cytosol)
   Genes: mpa:MAP_1310 or mlp:MLM_2537

3. Phosphoenolpyruvate Carboxylase, EC 4.1.1.31
   H2O + CO2 + Phosphoenolpyruvate <=> Phosphate + Oxaloacetate + H+  (cytosol)
   Genes: mpa:MAP_1169

4. (S)-Malate:(acceptor) oxidoreductase, EC 1.1.5.4
   FAD + L-Malate <=> Oxaloacetate + FADH2  (cytosol)
   Genes: mpa:MAP_2921c

5. 'malic' enzyme, EC 1.1.1.38, 1.1.1.39
   L-Malate + NAD <=> NADH + CO2 + Pyruvate  (cytosol)
   Genes: saca:FFV09_15280 or mav:MAV_1381 or cyi:CBM981_0512

6. ATP:pyruvate, water phosphotransferase, EC 2.7.9.2
   H2O + ATP + Pyruvate => Phosphate + AMP + Phosphoenolpyruvate + 3 H+  (cytosol)
   Genes: mmm:W7S_08620

7. Ppdk, EC 2.7.9.1
   ATP + Phosphate + Pyruvate => PPi + AMP + Phosphoenolpyruvate + 2 H+  (cytosol)
   Genes: mao:MAP4_1153 or nsr:NS506_06829

8. (R)-Lactate:ferricytochrome-c 2-oxidoreductase, EC 1.1.2.4
   D-Lactate + 2 Cytochrome c3+ <=> Pyruvate + 2 H+ + 2 Cytochrome c2+  (cytosol)
   Genes: rru:Rru_A0442

9. Pyruvate:Ubiquinone Oxidoreductase, EC 1.2.5.1
   Ferricytochrome b1 + H2O + Pyruvate <=> Ferrocytochrome b1 + CO2 + Acetate + 2 H+  (cytosol)
   Genes: nah:F5544_32900 or mpa:MAP_3255

10. ATP:acetate adenylyltransferase, EC 6.2.1.1
   ATP + Acetate => Acetyl adenylate + PPi  (cytosol)
   Genes: lok:Loa_02491 or azz:DEW08_02685 or rch:RUM_09930 or mav:MAV_0462

11. Acetyl Adenylate:Coa Acetyltransferase, EC 6.2.1.1
   CoA + Acetyl adenylate <=> AMP + Acetyl-CoA + H+  (cytosol)
   Genes: lok:Loa_02491 or azz:DEW08_02685 or rch:RUM_09930 or mav:MAV_0462

12. Malate Synthase, EC 2.3.3.9, 4.1.3.2
   H2O + Acetyl-CoA + Glyoxalate => CoA + H+ + L-Malate  (cytosol)
   Genes: mav:MAV_2880

13. (S)-Lactate:oxygen 2-oxidoreductase(decarboxylating), EC 1.13.12.4
   O2 + L-Lactate => Acetate + H2O + CO2  (cytosol)
   Genes: mpa:MAP_3486 or mav:MAV_3747

14. (R)-S-Lactoylglutathione methylglyoxal-lyase (isomerizing), EC 4.4.1.5
   (R)-S-Lactoylglutathione <=> GSH + 2-Oxopropanal  (cytosol)
   Genes: bgy:BGLY_1332 or labt:FIU93_16355 or mrh:MycrhN_2011 or mmin:MMIN_18180 or mpa:MAP_2029c or ssyi:EKG83_32570 or bme:BMEI0164 or mavi:RC58_00445 or pbv:AR543_15835 or nph:NP_3948A or mav:MAV_0352

15. Glyoxalase Ii, EC 3.1.2.6
   H2O + (R)-S-Lactoylglutathione <=> GSH + H+ + D-Lactate  (cytosol)
   Genes: svt:SVTN_38480 or mav:MAV_3461 or hde:HDEF_2129 or capr:EQM14_09580 or tni:TVNIR_3069 or nah:F5544_14890 or jpo:G7058_07640 or dfo:Dform_00991

16. (R)-Lactate Hydro-Lyase, EC 4.2.1.130
   H2O + 2-Oxopropanal => H+ + D-Lactate  (cytosol)
   Genes: amyc:CU254_23335

17. Acylphosphatase, EC 3.6.1.7
   H2O + Acetylphosphate => Phosphate + Acetate + H+  (cytosol)
   Genes: mpa:MAP_2991c

Subsystem: Pyruvate metabolism